Pathway: Biosynthesis of secondary metabolites - Magallana angulata (Portugese oyster) (part 2 of 2)
KEGG pathway canu01110
Organism: Magallana angulata (Portugese oyster) (Eukaryotes > Animals > other Protostomes > Mollusks)
Genes are placed on KEGG's reference pathway by orthology. The organism may not use every step.

[Further reactions]
Links Triacylglycerol and 1,2-Diacyl-sn-glycerol. Triacylglycerol + CoA <=> 1,2-Diacyl-sn-glycerol + Acyl-CoA (R02251, EC 2.3.1.20). Catalysed by diacylglycerol O-acyltransferase 1: 128186923.
Phosphatidylcholine <=> (9Z,12Z,15Z)-Octadecatrienoic acid. Phosphatidylcholine + H2O <=> 1-Acyl-sn-glycero-3-phosphocholine + (9Z,12Z,15Z)-Octadecatrienoic acid (R07859, EC 3.1.1.4). Catalysed by secretory phospholipase A2: 128166698, 128187216, 128187217; cytosolic phospholipase A2: 128180616, 128192942; calcium-independent phospholipase A2: 128166356; HRAS-like suppressor 3: 128155712, 128155791, 128191459, 128191786, 128191788.
Phosphatidylcholine <=> (9Z,12Z,15Z)-Octadecatrienoic acid. Phosphatidylcholine + H2O <=> 2-Acyl-sn-glycero-3-phosphocholine + (9Z,12Z,15Z)-Octadecatrienoic acid (R07860, EC 3.1.1.32). Catalysed by HRAS-like suppressor 3: 128155712, 128155791, 128191459, 128191786, 128191788.
Phosphatidylethanolamine <=> 1,2-Diacyl-sn-glycerol. Phosphatidylethanolamine + H2O <=> 1,2-Diacyl-sn-glycerol + Ethanolamine phosphate (R02052, EC 3.1.4.62). Catalysed by ceramide phosphoethanolamine synthase / phosphatidylethanolamine phospholipase C: 128157371, 128164726.
Phosphatidylethanolamine <=> Phosphatidyl-N-methylethanolamine. S-Adenosyl-L-methionine + Phosphatidylethanolamine <=> S-Adenosyl-L-homocysteine + Phosphatidyl-N-methylethanolamine (R02056, EC 2.1.1.17). Catalysed by phosphatidylethanolamine/phosphatidyl-N-methylethanolamine N-methyltransferase: 128172544.
Phosphatidyl-N-methylethanolamine <=> Phosphatidyl-N-dimethylethanolamine. S-Adenosyl-L-methionine + Phosphatidyl-N-methylethanolamine <=> S-Adenosyl-L-homocysteine + Phosphatidyl-N-dimethylethanolamine (R03424, EC 2.1.1.71). Catalysed by phosphatidylethanolamine/phosphatidyl-N-methylethanolamine N-methyltransferase: 128172544.
Phosphatidyl-N-dimethylethanolamine <=> Phosphatidylcholine. S-Adenosyl-L-methionine + Phosphatidyl-N-dimethylethanolamine <=> S-Adenosyl-L-homocysteine + Phosphatidylcholine (R01320, EC 2.1.1.71). Catalysed by phosphatidylethanolamine/phosphatidyl-N-methylethanolamine N-methyltransferase: 128172544.
Phosphatidylethanolamine <=> 1,2-Diacyl-sn-glycerol. CDP-ethanolamine + 1,2-Diacyl-sn-glycerol <=> CMP + Phosphatidylethanolamine (R02057, EC 2.7.8.1). Catalysed by ethanolaminephosphotransferase: 128165474, 128167174; choline/ethanolamine phosphotransferase: 128186962.
Phosphatidylserine <=> Phosphatidylethanolamine. Phosphatidylethanolamine + L-Serine <=> Phosphatidylserine + Ethanolamine (R07376, EC 2.7.8.29). Catalysed by phosphatidylserine synthase 2: 128179377.
ADP <=> ATP. ATP + NDP <=> ADP + Nucleoside triphosphate (R00331, EC 2.7.4.6). Catalysed by nucleoside-diphosphate kinase: 128157184, 128176757, 128180998; adenylate/nucleoside-diphosphate kinase: 128184036.
L-Ornithine <=> L-Glutamate 5-semialdehyde. L-Ornithine + 2-Oxoglutarate <=> L-Glutamate 5-semialdehyde + L-Glutamate (R00667, EC 2.6.1.13). Catalysed by ornithine--oxo-acid transaminase: 128181733.
L-Glutamate 5-semialdehyde <=> L-Glutamyl 5-phosphate. L-Glutamate 5-semialdehyde + Orthophosphate + NADP+ <=> L-Glutamyl 5-phosphate + NADPH + H+ (R03313, EC 1.2.1.41). Catalysed by delta-1-pyrroline-5-carboxylate synthetase: 128180654.
L-Ornithine <=> Putrescine. L-Ornithine <=> Putrescine + CO2 (R00670, EC 4.1.1.17). Catalysed by ornithine decarboxylase: 128166771.
N-Methylputrescine <=> 1-Methylpyrrolinium. N-Methylputrescine + Oxygen + H+ <=> 1-Methylpyrrolinium + Hydrogen peroxide + Ammonia (R04027, EC 1.4.3.21). Catalysed by primary-amine oxidase: 128163752, 128185606, 128192286.
S-Adenosylmethioninamine + Putrescine <=> Spermidine. S-Adenosylmethioninamine + Putrescine <=> 5'-Methylthioadenosine + Spermidine (R01920, EC 2.5.1.16). Catalysed by spermidine synthase: 128189351, 128189875.
sn-Glycerol 3-phosphate <=> Glycerone phosphate. sn-Glycerol 3-phosphate + NAD+ <=> Glycerone phosphate + NADH + H+ (R00842, EC 1.1.1.8). Catalysed by glycerol-3-phosphate dehydrogenase (NAD+): 128172744, 128185380.
sn-Glycerol 3-phosphate <=> Glycerone phosphate. sn-Glycerol 3-phosphate + FAD <=> Glycerone phosphate + FADH2 (R00848, EC 1.1.5.3). Catalysed by glycerol-3-phosphate dehydrogenase: 128155597.
sn-Glycerol 3-phosphate <=> 1-Acyl-sn-glycerol 3-phosphate. sn-Glycerol 3-phosphate + Acyl-CoA <=> 1-Acyl-sn-glycerol 3-phosphate + CoA (R00851, EC 2.3.1.15). Catalysed by glycerol-3-phosphate O-acyltransferase 1/2: 128181807.
D-Ribulose 5-phosphate <=> D-Xylulose 5-phosphate (R01529, EC 5.1.3.1). Catalysed by ribulose-phosphate 3-epimerase: 128185020.
4-Hydroxy-3-polyprenylbenzoate <=> 3,4-Dihydroxy-5-polyprenylbenzoate. 4-Hydroxy-3-polyprenylbenzoate + 2 Reduced [2Fe-2S] ferredoxin + Oxygen + 2 H+ <=> 3,4-Dihydroxy-5-polyprenylbenzoate + 2 Oxidized [2Fe-2S] ferredoxin + H2O (R08770, EC 1.14.15.45). Catalysed by 4-hydroxy-3-polyprenylbenzoate 5-hydroxylase / 2-methoxy-6-polyprenylphenol 4-hydroxylase: 128175869.
3,4-Dihydroxy-5-polyprenylbenzoate <=> 3-Methoxy-4-hydroxy-5-polyprenylbenzoate. 3,4-Dihydroxy-5-polyprenylbenzoate + S-Adenosyl-L-methionine <=> 3-Methoxy-4-hydroxy-5-polyprenylbenzoate + S-Adenosyl-L-homocysteine (R08771, EC 2.1.1.114). Catalysed by polyprenyldihydroxybenzoate methyltransferase / 3-demethylubiquinol 3-O-methyltransferase: 128183458.
3-Methoxy-4-hydroxy-5-polyprenylbenzoate <=> 2-Polyprenyl-6-methoxyphenol. 3-Methoxy-4-hydroxy-5-polyprenylbenzoate <=> 2-Polyprenyl-6-methoxyphenol + CO2 (R08772, EC 4.1.1.130). Catalysed by 4-hydroxy-3-methoxy-5-polyprenylbenzoate decarboxylase: 128155429.
2-Polyprenyl-6-methoxyphenol <=> 2-Polyprenyl-6-methoxy-1,4-benzoquinone. 2-Polyprenyl-6-methoxyphenol + Oxygen <=> 2-Polyprenyl-6-methoxy-1,4-benzoquinone + H2O (R08773, EC 1.14.13.-). Catalysed by 4-hydroxy-3-polyprenylbenzoate 5-hydroxylase / 2-methoxy-6-polyprenylphenol 4-hydroxylase: 128175869.
2-Polyprenyl-6-methoxy-1,4-benzoquinone <=> 2-Polyprenyl-3-methyl-6-methoxy-1,4-benzoquinone. 2-Polyprenyl-6-methoxy-1,4-benzoquinone + S-Adenosyl-L-methionine <=> 2-Polyprenyl-3-methyl-6-methoxy-1,4-benzoquinone + S-Adenosyl-L-homocysteine (R08774). Catalysed by 2-methoxy-6-polyprenyl-1,4-benzoquinol methylase: 128186775.
2-Polyprenyl-3-methyl-6-methoxy-1,4-benzoquinone <=> 2-Polyprenyl-3-methyl-5-hydroxy-6-methoxy-1,4-benzoquinone. 2-Polyprenyl-3-methyl-6-methoxy-1,4-benzoquinone + Reduced acceptor + Oxygen <=> 2-Polyprenyl-3-methyl-5-hydroxy-6-methoxy-1,4-benzoquinone + Acceptor + H2O (R08775, EC 1.14.13.-). Catalysed by 3-demethoxyubiquinol 3-hydroxylase: 128166156.
2-Polyprenyl-3-methyl-5-hydroxy-6-methoxy-1,4-benzoquinone <=> Ubiquinone. 2-Polyprenyl-3-methyl-5-hydroxy-6-methoxy-1,4-benzoquinone + S-Adenosyl-L-methionine <=> Ubiquinone + S-Adenosyl-L-homocysteine (R08781, EC 2.1.1.64). Catalysed by polyprenyldihydroxybenzoate methyltransferase / 3-demethylubiquinol 3-O-methyltransferase: 128183458.
2-Polyprenyl-3-methyl-6-methoxy-1,4-benzoquinone <=> 2-Polyprenyl-3-methyl-5-hydroxy-6-methoxy-1,4-benzoquinone. 2-Polyprenyl-3-methyl-6-methoxy-1,4-benzoquinone + NADH + Oxygen <=> 2-Polyprenyl-3-methyl-5-hydroxy-6-methoxy-1,4-benzoquinone + NAD+ + H2O (R13408, EC 1.14.13.253). Catalysed by 3-demethoxyubiquinone 3-hydroxylase (NADH): 128166156.
D-Fructose 6-phosphate <=> D-Fructose 1,6-bisphosphate. ATP + D-Fructose 6-phosphate <=> ADP + D-Fructose 1,6-bisphosphate (R00756, EC 2.7.1.11). Catalysed by 6-phosphofructokinase 1: 128163475.
D-Fructose 1,6-bisphosphate <=> Glycerone phosphate + D-Glyceraldehyde 3-phosphate (R01068, EC 4.1.2.13). Catalysed by fructose-bisphosphate aldolase, class I: 128188148, 128190362.
D-Glyceraldehyde 3-phosphate <=> Glycerone phosphate (R01015, EC 5.3.1.1). Catalysed by triosephosphate isomerase (TIM): 128188075.
D-Glyceraldehyde 3-phosphate <=> 3-Phospho-D-glyceroyl phosphate. D-Glyceraldehyde 3-phosphate + Orthophosphate + NAD+ <=> 3-Phospho-D-glyceroyl phosphate + NADH + H+ (R01061, EC 1.2.1.12). Catalysed by glyceraldehyde 3-phosphate dehydrogenase (phosphorylating): 128162384.
D-Glyceraldehyde 3-phosphate + D-Fructose 6-phosphate <=> D-Erythrose 4-phosphate + D-Xylulose 5-phosphate. D-Fructose 6-phosphate + D-Glyceraldehyde 3-phosphate <=> D-Erythrose 4-phosphate + D-Xylulose 5-phosphate (R01067, EC 2.2.1.1). Catalysed by transketolase: 128159552.
D-Glyceraldehyde 3-phosphate + Sedoheptulose 7-phosphate <=> D-Xylulose 5-phosphate + D-Ribose 5-phosphate. Sedoheptulose 7-phosphate + D-Glyceraldehyde 3-phosphate <=> D-Ribose 5-phosphate + D-Xylulose 5-phosphate (R01641, EC 2.2.1.1). Catalysed by transketolase: 128159552.
D-Ribose 5-phosphate <=> 5-Phospho-alpha-D-ribose 1-diphosphate. ATP + D-Ribose 5-phosphate <=> AMP + 5-Phospho-alpha-D-ribose 1-diphosphate (R01049, EC 2.7.6.1). Catalysed by ribose-phosphate pyrophosphokinase: 128156007.
D-Ribose 5-phosphate <=> D-Ribulose 5-phosphate (R01056, EC 5.3.1.6). Catalysed by ribose 5-phosphate isomerase A: 128191212.
D-Glyceraldehyde 3-phosphate + Sedoheptulose 7-phosphate <=> D-Erythrose 4-phosphate + D-Fructose 6-phosphate. Sedoheptulose 7-phosphate + D-Glyceraldehyde 3-phosphate <=> D-Erythrose 4-phosphate + D-Fructose 6-phosphate (R08575, EC 2.2.1.2). Catalysed by transaldolase: 128184524.
D-Fructose 6-phosphate <=> D-Fructose 1,6-bisphosphate. D-Fructose 1,6-bisphosphate + H2O <=> D-Fructose 6-phosphate + Orthophosphate (R00762, EC 3.1.3.11). Catalysed by fructose-1,6-bisphosphatase I: 128177987.
L-2-Aminoadipate <=> 2-Oxoadipate. L-2-Aminoadipate + 2-Oxoglutarate <=> 2-Oxoadipate + L-Glutamate (R01939, EC 2.6.1.39). Catalysed by kynurenine/2-aminoadipate aminotransferase: 128166494.
2-Oxoadipate <=> Glutaryl-CoA. 2-Oxoadipate + CoA + NAD+ <=> Glutaryl-CoA + CO2 + NADH + H+ (R01933, EC 1.2.1.-). Catalysed by dihydrolipoyl dehydrogenase: 128159442; 2-oxoglutarate dehydrogenase E2 component (dihydrolipoamide succinyltransferase): 128178973; 2-oxoadipate dehydrogenase E1 component: 128178410.
Glutaryl-CoA <=> Crotonoyl-CoA. Glutaryl-CoA + Electron-transferring flavoprotein <=> Crotonoyl-CoA + Reduced electron-transferring flavoprotein + CO2 (R02488, EC 1.3.8.6). Catalysed by glutaryl-CoA dehydrogenase: 128168274.
L-2-Aminoadipate 6-semialdehyde <=> N6-(L-1,3-Dicarboxypropyl)-L-lysine. N6-(L-1,3-Dicarboxypropyl)-L-lysine + NAD+ + H2O <=> L-Glutamate + L-2-Aminoadipate 6-semialdehyde + NADH + H+ (R02313, EC 1.5.1.9). Catalysed by alpha-aminoadipic semialdehyde synthase: 128158488.
N6-(L-1,3-Dicarboxypropyl)-L-lysine <=> L-Lysine. N6-(L-1,3-Dicarboxypropyl)-L-lysine + NADP+ + H2O <=> L-Lysine + 2-Oxoglutarate + NADPH + H+ (R00716, EC 1.5.1.8). Catalysed by alpha-aminoadipic semialdehyde synthase: 128158488.
L-2-Aminoadipate <=> L-2-Aminoadipate 6-semialdehyde. L-2-Aminoadipate 6-semialdehyde + NAD+ + H2O <=> L-2-Aminoadipate + NADH + H+ (R03102, EC 1.2.1.31). Catalysed by aldehyde dehydrogenase family 7 member A1: 128178367.
L-2-Aminoadipate <=> L-2-Aminoadipate 6-semialdehyde. L-2-Aminoadipate 6-semialdehyde + NADP+ + H2O <=> L-2-Aminoadipate + NADPH + H+ (R03103, EC 1.2.1.31). Catalysed by aldehyde dehydrogenase family 7 member A1: 128178367.
Cephalosporin C <=> (7R)-7-(5-Carboxy-5-oxopentanoyl)aminocephalosporinate. Cephalosporin C + H2O + Oxygen <=> (7R)-7-(5-Carboxy-5-oxopentanoyl)aminocephalosporinate + Ammonia + Hydrogen peroxide (R07400, EC 1.4.3.3). Catalysed by D-amino-acid oxidase: 128160681, 128168372.
S-Adenosyl-L-methionine <=> S-Adenosylmethioninamine. S-Adenosyl-L-methionine + H+ <=> S-Adenosylmethioninamine + CO2 (R00178, EC 4.1.1.50). Catalysed by S-adenosylmethionine decarboxylase: 128183926.
L-Arginine <=> Urea + L-Ornithine. L-Arginine + H2O <=> L-Ornithine + Urea (R00551, EC 3.5.3.1). Catalysed by arginase: 128178196.
L-Arginine <=> L-Citrulline. 2 L-Arginine + 4 Oxygen + 3 NADPH + 3 H+ <=> 2 Nitric oxide + 2 L-Citrulline + 3 NADP+ + 4 H2O (R00557, EC 1.14.13.39). Catalysed by nitric-oxide synthase, brain: 128187314.
Propanoyl-CoA <=> (S)-Methylmalonyl-CoA. ATP + Propanoyl-CoA + HCO3- <=> ADP + Orthophosphate + (S)-Methylmalonyl-CoA (R01859, EC 6.4.1.3). Catalysed by propionyl-CoA carboxylase alpha subunit: 128180764; propionyl-CoA carboxylase beta subunit: 128182603.
Isocitrate <=> 2-Oxoglutarate. Isocitrate + NAD+ <=> 2-Oxoglutarate + CO2 + NADH + H+ (R00709, EC 1.1.1.41). Catalysed by isocitrate dehydrogenase (NAD+): 128158688, 128178466, 128191149.
Isocitrate <=> Oxalosuccinate. Isocitrate + NADP+ <=> Oxalosuccinate + NADPH + H+ (R01899, EC 1.1.1.42). Catalysed by isocitrate dehydrogenase: 128156919, 128165371.
Oxalosuccinate <=> 2-Oxoglutarate. Oxalosuccinate <=> 2-Oxoglutarate + CO2 (R00268, EC 1.1.1.42). Catalysed by isocitrate dehydrogenase: 128156919, 128165371.
(S)-Malate <=> Fumarate. (S)-Malate <=> Fumarate + H2O (R01082, EC 4.2.1.2). Catalysed by fumarate hydratase, class I: 128188881; fumarate hydratase, class II: 128178042.
D-Glucose 1-phosphate <=> alpha-D-Glucose 6-phosphate (R00959, EC 5.4.2.2). Catalysed by phosphoglucomutase: 128164892, 128165405; phosphoglucomutase / phosphopentomutase: 128192879.
alpha-D-Glucose 6-phosphate <=> beta-D-Glucose 6-phosphate (R02739, EC 5.1.3.15, 5.3.1.9). Catalysed by glucose-6-phosphate 1-epimerase: 128176761; glucose-6-phosphate isomerase: 128188543.
beta-D-Glucose 6-phosphate <=> D-Glucono-1,5-lactone 6-phosphate. beta-D-Glucose 6-phosphate + NADP+ <=> D-Glucono-1,5-lactone 6-phosphate + NADPH + H+ (R02736, EC 1.1.1.363, 1.1.1.49). Catalysed by glucose-6-phosphate 1-dehydrogenase: 128169150; hexose-6-phosphate dehydrogenase: 128193168.
D-Glucono-1,5-lactone 6-phosphate <=> 6-Phospho-D-gluconate. D-Glucono-1,5-lactone 6-phosphate + H2O <=> 6-Phospho-D-gluconate (R02035, EC 3.1.1.31). Catalysed by 6-phosphogluconolactonase: 128156424; hexose-6-phosphate dehydrogenase: 128193168.
6-Phospho-D-gluconate <=> D-Ribulose 5-phosphate. 6-Phospho-D-gluconate + NADP+ <=> D-Ribulose 5-phosphate + CO2 + NADPH + H+ (R01528, EC 1.1.1.44). Catalysed by 6-phosphogluconate dehydrogenase: 128190005.
6-Phospho-D-gluconate <=> D-Ribulose 5-phosphate. 6-Phospho-D-gluconate + NAD+ <=> D-Ribulose 5-phosphate + CO2 + NADH + H+ (R10221, EC 1.1.1.343). Catalysed by 6-phosphogluconate dehydrogenase: 128190005.
beta-D-Glucose 6-phosphate <=> D-Glucono-1,5-lactone 6-phosphate. beta-D-Glucose 6-phosphate + NAD+ <=> D-Glucono-1,5-lactone 6-phosphate + NADH + H+ (R10907, EC 1.1.1.363). Catalysed by glucose-6-phosphate 1-dehydrogenase: 128169150.
alpha-D-Glucose 6-phosphate <=> beta-D-Fructose 6-phosphate (R02740, EC 5.3.1.9). Catalysed by glucose-6-phosphate isomerase: 128188543.
alpha-D-Glucose 6-phosphate <=> D-Fructose 6-phosphate (R13199, EC 5.3.1.9). Catalysed by glucose-6-phosphate isomerase: 128188543.
D-Glucose 1-phosphate <=> D-Glucose 6-phosphate (R08639, EC 5.4.2.2). Catalysed by phosphoglucomutase: 128164892, 128165405.
D-Glucose 6-phosphate <=> D-Glucose. ATP + D-Glucose <=> ADP + D-Glucose 6-phosphate (R00299, EC 2.7.1.1). Catalysed by hexokinase: 128180407, 128180729, 128182016.
D-Glucono-1,5-lactone <=> D-Gluconic acid. D-Glucono-1,5-lactone + H2O <=> D-Gluconic acid (R01519, EC 3.1.1.17). Catalysed by gluconolactonase: 128164456, 128166736, 128166737, 128166741, 128166747, 128166902.
D-Gluconic acid <=> 6-Phospho-D-gluconate. ATP + D-Gluconic acid <=> ADP + 6-Phospho-D-gluconate (R01737, EC 2.7.1.12). Catalysed by gluconokinase: 128176600.
D-Glucose 6-phosphate <=> D-Glucose. D-Glucose 6-phosphate + H2O <=> D-Glucose + Orthophosphate (R00303, EC 3.1.3.9). Catalysed by glucose-6-phosphatase: 128184552.
D-Glucose 6-phosphate <=> D-Fructose 6-phosphate (R00771, EC 5.3.1.9). Catalysed by glucose-6-phosphate isomerase: 128188543.
D-Glucose 6-phosphate <=> 1D-myo-Inositol 3-phosphate (R07324, EC 5.5.1.4). Catalysed by myo-inositol-1-phosphate synthase: 128186706.
1D-myo-Inositol 3-phosphate <=> myo-Inositol. 1D-myo-Inositol 3-phosphate + H2O <=> myo-Inositol + Orthophosphate (R01187, EC 3.1.3.25). Catalysed by myo-inositol-1(or 4)-monophosphatase: 128188916.
myo-Inositol <=> 2,4,6/3,5-Pentahydroxycyclohexanone. myo-Inositol + NAD+ <=> 2,4,6/3,5-Pentahydroxycyclohexanone + NADH + H+ (R01183, EC 1.1.1.18). Catalysed by myo-inositol 2-dehydrogenase / D-chiro-inositol 1-dehydrogenase: 128181840.
Starch <=> D-Glucose 1-phosphate. Starch + Orthophosphate <=> Amylose + D-Glucose 1-phosphate (R02111, EC 2.4.1.1). Catalysed by glycogen phosphorylase: 128175890, 128184323; glycogen debranching enzyme: 128164999.
Starch <=> Maltose + Dextrin. Starch <=> Dextrin + Maltose (R02112, EC 3.2.1.1). Catalysed by alpha-amylase: 128155666, 128162083, 128162085, 128188660, 128193236.
Maltodextrin <=> Maltose. Maltodextrin + H2O <=> Maltose (R11262, EC 3.2.1.1). Catalysed by alpha-amylase: 128155666, 128162083, 128162085, 128188660, 128193236.
alpha,alpha-Trehalose <=> D-Glucose. alpha,alpha-Trehalose + H2O <=> 2 D-Glucose (R00010, EC 3.2.1.28). Catalysed by alpha,alpha-trehalase: 128155248.
Succinate <=> Succinyl-CoA. GTP + Succinate + CoA <=> GDP + Orthophosphate + Succinyl-CoA (R00432, EC 6.2.1.4). Catalysed by succinyl-CoA synthetase alpha subunit: 128180429; succinyl-CoA synthetase beta subunit: 128161301, 128182312.
Succinate <=> Succinyl-CoA. ITP + Succinate + CoA <=> IDP + Orthophosphate + Succinyl-CoA (R00727, EC 6.2.1.4). Catalysed by succinyl-CoA synthetase alpha subunit: 128180429; succinyl-CoA synthetase beta subunit: 128161301, 128182312.
Succinate <=> Fumarate. Quinone + Succinate <=> Hydroquinone + Fumarate (R02164, EC 1.3.5.1). Catalysed by succinate dehydrogenase (ubiquinone) flavoprotein subunit: 128161075; succinate dehydrogenase (ubiquinone) iron-sulfur subunit: 128188345; succinate dehydrogenase (ubiquinone) cytochrome b560 subunit: 128192504; succinate dehydrogenase (ubiquinone) membrane anchor subunit: 128180856, 128180884.
L-Threonine <=> Glycine. L-Threonine <=> Glycine + Acetaldehyde (R00751, EC 4.1.2.48). Catalysed by threonine aldolase: 128165308.
L-Threonine <=> 2-Oxobutanoate. L-Threonine <=> 2-Oxobutanoate + Ammonia (R00996, EC 4.3.1.19). Catalysed by threonine dehydratase: 128164603; L-serine/L-threonine ammonia-lyase: 128189877, 128189878.
Fe-coproporphyrin III <=> Coproporphyrin III. Fe-coproporphyrin III + 2 H+ <=> Coproporphyrin III + Fe2+ (R11329, EC 4.99.1.9). Catalysed by protoporphyrin/coproporphyrin ferrochelatase: 128173621.
Aminofructose 6-phosphate <=> Iminoerythrose 4-phosphate. Aminofructose 6-phosphate + D-Ribose 5-phosphate <=> Iminoerythrose 4-phosphate + Sedoheptulose 7-phosphate (R06590, EC 2.2.1.1). Catalysed by transketolase: 128159552.
Cadaverine <=> 5-Aminopentanal. Cadaverine + H2O + Oxygen <=> 5-Aminopentanal + Ammonia + Hydrogen peroxide (R06740, EC 1.4.3.21). Catalysed by primary-amine oxidase: 128163752, 128185606, 128192286.
AMP <=> ADP. ADP + H2O <=> AMP + Orthophosphate (R00122, EC 3.6.1.5). Catalysed by apyrase: 128179844.
AMP <=> ADP. ATP + AMP <=> 2 ADP (R00127, EC 2.7.4.3). Catalysed by adenylate kinase: 128156850, 128176190, 128193033; adenylate kinase: 128177938; adenylate/nucleoside-diphosphate kinase: 128184036.
AMP <=> IMP. AMP + H2O <=> IMP + Ammonia (R00181, EC 3.5.4.6). Catalysed by AMP deaminase: 128192383.
IMP <=> 1-(5'-Phosphoribosyl)-5-formamido-4-imidazolecarboxamide. IMP + H2O <=> 1-(5'-Phosphoribosyl)-5-formamido-4-imidazolecarboxamide (R01127, EC 3.5.4.10). Catalysed by phosphoribosylaminoimidazolecarboxamide formyltransferase / IMP cyclohydrolase: 128164602.
IMP <=> Xanthosine 5'-phosphate. IMP + NAD+ + H2O <=> Xanthosine 5'-phosphate + NADH + H+ (R01130, EC 1.1.1.205). Catalysed by IMP dehydrogenase: 128161327.
Xanthosine 5'-phosphate <=> Xanthine. Xanthosine 5'-phosphate + Diphosphate <=> Xanthine + 5-Phospho-alpha-D-ribose 1-diphosphate (R02142, EC 2.4.2.8). Catalysed by hypoxanthine phosphoribosyltransferase: 128163965.
Xanthosine 5'-phosphate <=> Xanthosine. Xanthosine 5'-phosphate + H2O <=> Xanthosine + Orthophosphate (R02719, EC 3.1.3.5). Catalysed by 5'-nucleotidase: 128166515, 128180860, 128181358, 128187211; 5'-nucleotidase: 128168807, 128186055, 128186337.
Xanthosine <=> Xanthine. Xanthosine + Orthophosphate <=> Xanthine + alpha-D-Ribose 1-phosphate (R02297, EC 2.4.2.1). Catalysed by purine-nucleoside phosphorylase: 128180449, 128188641, 128189795.
AMP <=> ADP. Nucleoside triphosphate + AMP <=> NDP + ADP (R00333, EC 2.7.4.10). Catalysed by nucleoside-triphosphate--adenylate kinase: 128166685.
L-Asparagine <=> L-Aspartate. L-Asparagine + H2O <=> L-Aspartate + Ammonia (R00485, EC 3.5.1.1). Catalysed by L-asparaginase / beta-aspartyl-peptidase: 128177004.
Sulfate <=> Adenylyl sulfate. ATP + Sulfate <=> Diphosphate + Adenylyl sulfate (R00529, EC 2.7.7.4). Catalysed by 3'-phosphoadenosine 5'-phosphosulfate synthase: 128165547.
L-Asparagine <=> L-Aspartate. ATP + L-Aspartate + L-Glutamine + H2O <=> AMP + Diphosphate + L-Asparagine + L-Glutamate (R00578, EC 6.3.5.4). Catalysed by asparagine synthase (glutamine-hydrolysing): 128163031.
N-Acetylornithine <=> L-Ornithine. N-Acetylornithine + H2O <=> Acetate + L-Ornithine (R00669, EC 3.5.1.14). Catalysed by aminoacylase: 128159489, 128159490, 128159517.
Ethanol <=> Acetaldehyde. Ethanol + NAD+ <=> Acetaldehyde + NADH + H+ (R00754, EC 1.1.1.1). Catalysed by S-(hydroxymethyl)glutathione dehydrogenase / alcohol dehydrogenase: 128165826.
5-Phosphoribosylamine <=> 5-Phospho-alpha-D-ribose 1-diphosphate. 5-Phosphoribosylamine + Diphosphate + L-Glutamate <=> L-Glutamine + 5-Phospho-alpha-D-ribose 1-diphosphate + H2O (R01072, EC 2.4.2.14). Catalysed by amidophosphoribosyltransferase: 128193131.
Butanoyl-CoA <=> Crotonoyl-CoA. Butanoyl-CoA + FAD <=> FADH2 + Crotonoyl-CoA (R01175, EC 1.3.3.6, 1.3.8.1, 1.3.8.7). Catalysed by acyl-CoA oxidase: 128157835, 128158920, 128159667, 128161258, 128186820; butyryl-CoA dehydrogenase: 128189505; acyl-CoA dehydrogenase: 128192720; short-chain 2-methylacyl-CoA dehydrogenase: 128181753.
alpha-D-Glucose <=> beta-D-Glucose (R01602, EC 5.1.3.3). Catalysed by aldose 1-epimerase: 128175739, 128176517, 128177436, 128177437, 128182388, 128188698, 128190707.
beta-D-Glucose <=> beta-D-Glucose 6-phosphate. ATP + beta-D-Glucose <=> ADP + beta-D-Glucose 6-phosphate (R01600, EC 2.7.1.1). Catalysed by hexokinase: 128180407, 128180729, 128182016.
beta-D-Glucose <=> beta-D-Glucose 6-phosphate. beta-D-Glucose + ADP <=> beta-D-Glucose 6-phosphate + AMP (R09086, EC 2.7.1.147). Catalysed by ADP-dependent glucokinase: 128175430, 128176124.
alpha-D-Glucose <=> alpha-D-Glucose 6-phosphate. ATP + alpha-D-Glucose <=> ADP + alpha-D-Glucose 6-phosphate (R01786, EC 2.7.1.1). Catalysed by hexokinase: 128180407, 128180729, 128182016.
(S)-3-Hydroxybutanoyl-CoA <=> Acetoacetyl-CoA. (S)-3-Hydroxybutanoyl-CoA + NAD+ <=> Acetoacetyl-CoA + NADH + H+ (R01975, EC 1.1.1.35). Catalysed by 3-hydroxyacyl-CoA dehydrogenase: 128167580; enoyl-CoA hydratase / 3-hydroxyacyl-CoA dehydrogenase / 3,2-trans-enoyl-CoA isomerase: 128163935.
2-Hexaprenyl-3-methyl-5-hydroxy-6-methoxy-1,4-benzoquinone <=> Ubiquinone-6. 2-Hexaprenyl-3-methyl-5-hydroxy-6-methoxy-1,4-benzoquinone + S-Adenosyl-L-methionine <=> Ubiquinone-6 + S-Adenosyl-L-homocysteine (R02175, EC 2.1.1.64). Catalysed by polyprenyldihydroxybenzoate methyltransferase / 3-demethylubiquinol 3-O-methyltransferase: 128183458.
Bilirubin beta-diglucuronide <=> D-Urobilinogen. Bilirubin beta-diglucuronide + 2 H2O + 3 Reduced acceptor <=> D-Urobilinogen + 2 D-Glucuronate + 3 Acceptor (R04979, EC 3.2.1.31). Catalysed by beta-glucuronidase: 128188162.
Bilirubin <=> Biliverdin. Bilirubin + NAD+ <=> Biliverdin + NADH + H+ (R02391, EC 1.3.1.24). Catalysed by biliverdin reductase: 128183292.
Bilirubin <=> Biliverdin. Bilirubin + NADP+ <=> Biliverdin + NADPH + H+ (R02393, EC 1.3.1.24). Catalysed by biliverdin reductase: 128183292.
Prunasin <=> Mandelonitrile. Prunasin + H2O <=> Mandelonitrile + D-Glucose (R02558, EC 3.2.1.21). Catalysed by beta-glucosidase: 128183936, 128184517.
Long-chain acyl-CoA <=> Long-chain fatty acid. Long-chain acyl-CoA + H2O <=> Long-chain fatty acid + CoA (R09450, EC 3.1.2.2). Catalysed by acyl-coenzyme A thioesterase 1/2/4: 128175586.
Long-chain acyl-CoA <=> Long-chain alcohol. Long-chain acyl-CoA + 2 NADPH + 2 H+ <=> Long-chain alcohol + 2 NADP+ + CoA (R10104, EC 1.2.1.84). Catalysed by alcohol-forming fatty acyl-CoA reductase: 128159574, 128160524, 128163518.
Prunasin <=> Amygdalin. Prunasin + D-Glucose <=> Amygdalin + H2O (R02985, EC 3.2.1.21). Catalysed by beta-glucosidase: 128183936, 128184517.
(S)-3-Hydroxybutanoyl-CoA <=> Crotonoyl-CoA. (S)-3-Hydroxybutanoyl-CoA <=> Crotonoyl-CoA + H2O (R03026, EC 4.2.1.17). Catalysed by enoyl-CoA hydratase: 128166472; enoyl-CoA hydratase / 3-hydroxyacyl-CoA dehydrogenase / 3,2-trans-enoyl-CoA isomerase: 128163935; enoyl-CoA hydratase / long-chain 3-hydroxyacyl-CoA dehydrogenase: 128165173.
(S)-2-Methylbutanoyl-CoA <=> 2-Methylbut-2-enoyl-CoA. (S)-2-Methylbutanoyl-CoA + Acceptor <=> 2-Methylbut-2-enoyl-CoA + Reduced acceptor (R03172, EC 1.3.8.1, 1.3.8.5, 1.3.8.7). Catalysed by butyryl-CoA dehydrogenase: 128189505; acyl-CoA dehydrogenase: 128192720; short-chain 2-methylacyl-CoA dehydrogenase: 128181753.
Links (S)-2-Methylbutanoyl-CoA and CoA. (S)-2-Methylbutanoyl-CoA + Enzyme N6-(dihydrolipoyl)lysine <=> CoA + [Dihydrolipoyllysine-residue (2-methylpropanoyl)transferase] S-(2-methylbutanoyl)dihydrolipoyllysine (R03174, EC 2.3.1.168). Catalysed by 2-oxoisovalerate dehydrogenase E2 component (dihydrolipoyl transacylase): 128168102, 128168231.
Lathosterol <=> 5alpha-Cholest-8-en-3beta-ol (R03353, EC 5.3.3.5). Catalysed by cholestenol Delta-isomerase: 128169164.
5-Phosphoribosylamine <=> 5'-Phosphoribosylglycinamide. ATP + 5-Phosphoribosylamine + Glycine <=> ADP + Orthophosphate + 5'-Phosphoribosylglycinamide (R04144, EC 6.3.4.13). Catalysed by phosphoribosylamine--glycine ligase / phosphoribosylglycinamide formyltransferase / phosphoribosylformylglycinamidine cyclo-ligase: 128189987.
5'-Phosphoribosylglycinamide <=> 5'-Phosphoribosyl-N-formylglycinamide. 10-Formyltetrahydrofolate + 5'-Phosphoribosylglycinamide <=> Tetrahydrofolate + 5'-Phosphoribosyl-N-formylglycinamide (R04325, EC 2.1.2.2). Catalysed by phosphoribosylamine--glycine ligase / phosphoribosylglycinamide formyltransferase / phosphoribosylformylglycinamidine cyclo-ligase: 128189987.
5'-Phosphoribosyl-N-formylglycinamide <=> 2-(Formamido)-N1-(5'-phosphoribosyl)acetamidine. ATP + 5'-Phosphoribosyl-N-formylglycinamide + L-Glutamine + H2O <=> ADP + Orthophosphate + 2-(Formamido)-N1-(5'-phosphoribosyl)acetamidine + L-Glutamate (R04463, EC 6.3.5.3). Catalysed by phosphoribosylformylglycinamidine synthase: 128192725.
2-(Formamido)-N1-(5'-phosphoribosyl)acetamidine <=> Aminoimidazole ribotide. ATP + 2-(Formamido)-N1-(5'-phosphoribosyl)acetamidine <=> ADP + Orthophosphate + Aminoimidazole ribotide (R04208, EC 6.3.3.1). Catalysed by phosphoribosylamine--glycine ligase / phosphoribosylglycinamide formyltransferase / phosphoribosylformylglycinamidine cyclo-ligase: 128189987.
1-(5-Phospho-D-ribosyl)-5-amino-4-imidazolecarboxylate <=> Aminoimidazole ribotide. 1-(5-Phospho-D-ribosyl)-5-amino-4-imidazolecarboxylate <=> Aminoimidazole ribotide + CO2 (R04209, EC 4.1.1.21). Catalysed by phosphoribosylaminoimidazole carboxylase / phosphoribosylaminoimidazole-succinocarboxamide synthase: 128193132.
1-(5-Phospho-D-ribosyl)-5-amino-4-imidazolecarboxylate <=> 1-(5'-Phosphoribosyl)-5-amino-4-(N-succinocarboxamide)-imidazole. ATP + 1-(5-Phospho-D-ribosyl)-5-amino-4-imidazolecarboxylate + L-Aspartate <=> ADP + Orthophosphate + 1-(5'-Phosphoribosyl)-5-amino-4-(N-succinocarboxamide)-imidazole (R04591, EC 6.3.2.6). Catalysed by phosphoribosylaminoimidazole carboxylase / phosphoribosylaminoimidazole-succinocarboxamide synthase: 128193132.
1-(5'-Phosphoribosyl)-5-amino-4-(N-succinocarboxamide)-imidazole <=> 1-(5'-Phosphoribosyl)-5-amino-4-imidazolecarboxamide. 1-(5'-Phosphoribosyl)-5-amino-4-(N-succinocarboxamide)-imidazole <=> Fumarate + 1-(5'-Phosphoribosyl)-5-amino-4-imidazolecarboxamide (R04559, EC 4.3.2.2). Catalysed by adenylosuccinate lyase: 128164354.
1-(5'-Phosphoribosyl)-5-amino-4-imidazolecarboxamide <=> 1-(5'-Phosphoribosyl)-5-formamido-4-imidazolecarboxamide. 10-Formyltetrahydrofolate + 1-(5'-Phosphoribosyl)-5-amino-4-imidazolecarboxamide <=> Tetrahydrofolate + 1-(5'-Phosphoribosyl)-5-formamido-4-imidazolecarboxamide (R04560, EC 2.1.2.3). Catalysed by phosphoribosylaminoimidazolecarboxamide formyltransferase / IMP cyclohydrolase: 128164602.
(2S,3S)-3-Hydroxy-2-methylbutanoyl-CoA <=> 2-Methylacetoacetyl-CoA. (2S,3S)-3-Hydroxy-2-methylbutanoyl-CoA + NAD+ <=> 2-Methylacetoacetyl-CoA + NADH + H+ (R04203, EC 1.1.1.178, 1.1.1.35). Catalysed by 3-hydroxyacyl-CoA dehydrogenase: 128167580; enoyl-CoA hydratase / 3-hydroxyacyl-CoA dehydrogenase / 3,2-trans-enoyl-CoA isomerase: 128163935; 3-hydroxyacyl-CoA dehydrogenase / 3-hydroxy-2-methylbutyryl-CoA dehydrogenase: 128157694, 128159502, 128161110.
(2S,3S)-3-Hydroxy-2-methylbutanoyl-CoA <=> 2-Methylbut-2-enoyl-CoA. (2S,3S)-3-Hydroxy-2-methylbutanoyl-CoA <=> 2-Methylbut-2-enoyl-CoA + H2O (R04204, EC 4.2.1.17). Catalysed by enoyl-CoA hydratase: 128166472; enoyl-CoA hydratase / 3-hydroxyacyl-CoA dehydrogenase / 3,2-trans-enoyl-CoA isomerase: 128163935; enoyl-CoA hydratase / long-chain 3-hydroxyacyl-CoA dehydrogenase: 128165173.
Chlorophyllide <=> Chlorophyll a. Chlorophyll a + H2O <=> Chlorophyllide + Phytol (R05618, EC 3.1.1.14). Catalysed by chlorophyllase: 128188310.
Chlorophyllide b <=> Chlorophyll b. Chlorophyll b + H2O <=> Chlorophyllide b + Phytol (R09068, EC 3.1.1.14). Catalysed by chlorophyllase: 128188310.
Lathosterol <=> 7-Dehydrocholesterol. Lathosterol + 2 Ferrocytochrome b5 + Oxygen + 2 H+ <=> 7-Dehydrocholesterol + 2 Ferricytochrome b5 + 2 H2O (R07215, EC 1.14.19.20). Catalysed by Delta7-sterol 5-desaturase: 128156348, 128184008.
1,7-Dimethylxanthine <=> 1,7-Dimethyluric acid. 1,7-Dimethylxanthine + Oxygen + H2O <=> 1,7-Dimethyluric acid + Hydrogen peroxide (R07977, EC 1.17.3.2). Catalysed by xanthine dehydrogenase/oxidase: 128159000, 128160434, 128174919, 128176493, 128183107.
alpha-D-Glucose <=> alpha-D-Glucose 6-phosphate. alpha-D-Glucose + ADP <=> alpha-D-Glucose 6-phosphate + AMP (R09085, EC 2.7.1.147). Catalysed by ADP-dependent glucokinase: 128175430, 128176124.
Very-long-chain (3R)-3-hydroxyacyl-CoA <=> Very-long-chain trans-2,3-dehydroacyl-CoA. Very-long-chain (3R)-3-hydroxyacyl-CoA <=> Very-long-chain trans-2,3-dehydroacyl-CoA + H2O (R10827, EC 4.2.1.134). Catalysed by very-long-chain (3R)-3-hydroxyacyl-CoA dehydratase: 128163936, 128176380.
Very-long-chain trans-2,3-dehydroacyl-CoA <=> Very-long-chain acyl-CoA. Very-long-chain acyl-CoA + NADP+ <=> Very-long-chain trans-2,3-dehydroacyl-CoA + NADPH + H+ (R10828, EC 1.3.1.93). Catalysed by very-long-chain enoyl-CoA reductase: 128168371.
UDP-glucose <=> D-Glucose 1-phosphate. UTP + D-Glucose 1-phosphate <=> Diphosphate + UDP-glucose (R00289, EC 2.7.7.9). Catalysed by UTP--glucose-1-phosphate uridylyltransferase: 128177087.
UDP-glucose <=> Amylose. UDP-glucose + Amylose <=> UDP + Amylose (R00292, EC 2.4.1.11). Catalysed by glycogen synthase: 128182467; glycogenin: 128182506.
D-Fructose <=> D-Fructose 6-phosphate. ATP + D-Fructose <=> ADP + D-Fructose 6-phosphate (R00760, EC 2.7.1.1). Catalysed by hexokinase: 128180407, 128180729, 128182016.
Sucrose <=> D-Fructose. Sucrose + H2O <=> D-Fructose + D-Glucose (R00801, EC 3.2.1.20). Catalysed by alpha-glucosidase: 128193099; maltase-glucoamylase: 128166467, 128182295; lysosomal alpha-glucosidase: 128165272.
(S)-3-Methyl-2-oxopentanoic acid + Enzyme N6-(lipoyl)lysine <=> [Dihydrolipoyllysine-residue (2-methylpropanoyl)transferase] S-(2-methylbutanoyl)dihydrolipoyllysine + CO2 (R04225, EC 1.2.4.4). Catalysed by 2-oxoisovalerate dehydrogenase E1 component subunit alpha: 128177964; 2-oxoisovalerate dehydrogenase E1 component subunit beta: 128184969.
Episterol + 2 Ferrocytochrome b5 + Oxygen + 2 H+ <=> 5,7,24(28)-Ergostatrienol + 2 Ferricytochrome b5 + 2 H2O (R07505). Catalysed by Delta7-sterol 5-desaturase: 128156348, 128184008.
Enzyme N6-(dihydrolipoyl)lysine + NAD+ <=> Enzyme N6-(lipoyl)lysine + NADH + H+ (R07618, EC 1.8.1.4). Catalysed by dihydrolipoyl dehydrogenase: 128159442.

[Other genes on the map]
128182704: pyruvate dehydrogenase protein X component, mitochondrial-like [K13997]
128166280: inositol monophosphatase 3-like [K15759; EC 3.1.3.7]
128174327: uncharacterized protein LOC128174327 isoform X1 [K20247; EC 4.4.1.36]
128174350: uncharacterized protein LOC128174350 [K20247; EC 4.4.1.36]
128183753: uncharacterized protein LOC128183753 [K20247; EC 4.4.1.36]
128185540: uncharacterized protein LOC128185540 [K20247; EC 4.4.1.36]
128191759: uncharacterized protein LOC128191759 [K20247; EC 4.4.1.36]

[Modules complete in this genome]
C10-C20 isoprenoid biosynthesis, non-plant eukaryotes (M00367)
